Biosynthesis of various plant secondary metabolites - Marinobacter sp. LQ44
KEGG pathway mlq00999
Organism: Marinobacter sp. LQ44 (Prokaryotes > Bacteria > other Gammaproteobacteria > Marinobacter)
The steps and any description are KEGG's general ones. This genome's genes are matched to them by orthology.
Class: Metabolism > Biosynthesis of other secondary metabolites

Reactions:
  L-Methionine => S-Adenosyl-L-methionine. Orthophosphate + Diphosphate + S-Adenosyl-L-methionine <=> ATP + L-Methionine + H2O (R00177, EC 2.5.1.6). Catalysed by S-adenosylmethionine synthetase: ASQ50_06435.
  3-Dehydroshikimate => 3,5-Dehydroshikimate. 3-Dehydroshikimate + NADP+ <=> 3,5-Dehydroshikimate + NADPH + H+ (R12885, EC 1.1.1.25). Catalysed by shikimate dehydrogenase: aroE (ASQ50_10575).
